Lipids in Mycobacterium avium subsp paratuberculosis K 10
Subsystem of EMBL GEMs Mycobacterium avium subsp paratuberculosis K 10, a genome-scale metabolic model of Mycobacterium avium subsp paratuberculosis K 10. It holds 5 reactions and 4 genes.
The model file names no subsystems; reactions are grouped by the subsystem or pathway that their identifiers have in BiGG, VMH, KEGG or MetaCyc, so a group may be only a fragment of its pathway.

1. Acetyl CoA C acyltransferase  decanoyl CoA, EC 2.3.1.16
   Acetyl-CoA + Decanoyl CoA ⇌ 3-Oxododecanoyl-CoA + CoA  (cytosol)
   Genes: WP_003878513.1

2. Acetyl CoA C acyltransferase  dodecanoyl CoA
   Acetyl-CoA + Dodecanoyl CoA n C120CoA ⇌ 3-Oxotetradecanoyl-CoA + CoA  (cytosol)
   Genes: WP_003878513.1

3. Acyl CoA dehydrogenase  2 methylbutnoyl CoA, EC 1.3.99.2
   O2 + 2 2-Methylbutanoyl-CoA → 2 H2O + 2 Trans-2-Methylbut-2-enoyl-CoA  (cytosol)
   Genes: WP_003877427.1 or WP_003878212.1

4. Acyl CoA dehydrogenase  decanoyl CoA, EC 1.1.1, 1.3.99.3
   NAD+ + Decanoyl CoA ⇌ Trans-Dec-2-enoyl-CoA + H+ + NADH  (cytosol)
   Genes: WP_003878960.1

5. Acyl CoA dehydrogenase  dodecanoyl CoA
   NAD+ + Dodecanoyl CoA n C120CoA ⇌ H+ + NADH + Trans Dodec 2 enoyl CoA  (cytosol)
   Genes: WP_003878960.1